One subsystem of EMBL GEMs Caulobacter crescentus CB15, a genome-scale metabolic model of Caulobacter crescentus CB15: 15 reactions and 17 genes.
The model file names no subsystems; reactions are grouped by the subsystem or pathway that their identifiers have in BiGG, VMH, KEGG or MetaCyc, so a group may be only a fragment of its pathway.

1. Phosphoribosylpyrophosphate synthetase, EC 2.7.6.1
   ATP + Alpha-D-Ribose 5-phosphate <-> AMP + H+ + 5-Phospho-alpha-D-ribose 1-diphosphate  (cytosol)
   Genes: NP_419306.1

2. ATP phosphoribosyltransferase, EC 2.4.2.17
   ATP + 5-Phospho-alpha-D-ribose 1-diphosphate -> Diphosphate + 1-(5-Phosphoribosyl)-ATP  (cytosol)
   Genes: NP_422305.1

3. Phosphoribosyl-ATP pyrophosphatase, EC 3.6.1.31
   H2O + 1-(5-Phosphoribosyl)-ATP -> H+ + Diphosphate + 1-(5-Phosphoribosyl)-AMP  (cytosol)
   Genes: NP_422532.1

4. Phosphoribosyl-AMP cyclohydrolase, EC 3.5.4.19
   H2O + 1-(5-Phosphoribosyl)-AMP -> 1-(5-Phosphoribosyl)-5-[(5-phosphoribosylamino)methylideneamino]imidazole-4-carboxamide  (cytosol)
   Genes: NP_419276.1

5. 1-(5-phosphoribosyl)-5-[(5-phosphoribosylamino)methylideneamino)imidazole-4-carboxamide isomerase, EC 5.3.1.16
   1-(5-Phosphoribosyl)-5-[(5-phosphoribosylamino)methylideneamino]imidazole-4-carboxamide <-> 5-[(5-phospho-1-deoxyribulos-1-ylamino)methylideneamino]-1-(5-phosphoribosyl)imidazole-4-carboxamide  (cytosol)
   Genes: NP_422530.1

6. Imidazole-glycerol-3-phosphate synthase, EC 4.1.3.-
   L-Glutamine + 5-[(5-phospho-1-deoxyribulos-1-ylamino)methylideneamino]-1-(5-phosphoribosyl)imidazole-4-carboxamide -> 5-Amino-1-(5-Phospho-D-ribosyl)imidazole-4-carboxamide + D-erythro-1-(Imidazol-4-yl)glycerol 3-phosphate + L-Glutamate + H+  (cytosol)
   Genes: NP_422531.1 or (NP_422529.1 and NP_422531.1)

7. Imidazoleglycerol-phosphate dehydratase, EC 4.2.1.19
   D-erythro-1-(Imidazol-4-yl)glycerol 3-phosphate -> H2O + 3-(Imidazol-4-yl)-2-oxopropyl phosphate  (cytosol)
   Genes: NP_422528.1

8. Histidinol-phosphate transaminase, EC 2.6.1.9
   L-Glutamate + 3-(Imidazol-4-yl)-2-oxopropyl phosphate -> 2-Oxoglutarate + L-Histidinol phosphate  (cytosol)
   Genes: NP_419887.1 or NP_421337.1

9. Histidinol-phosphatase, EC 3.1.3.15
   H2O + L-Histidinol phosphate -> L-Histidinol + Phosphate  (cytosol)
   Genes: NP_421055.1 or NP_422528.1

10. Histidinol dehydrogenase, EC 1.1.1.23
   H2O + L-Histidinol + 2 Nicotinamide adenine dinucleotide -> 3 H+ + L-Histidine + 2 Nicotinamide adenine dinucleotide - reduced  (cytosol)
   Genes: NP_421149.1

11. Histidase r, EC 4.3.1.3
   L-Histidine -> Ammonium + Urocanate  (cytosol)
   Genes: NP_419775.1

12. Urocanase, EC 4.2.1.49
   H2O + Urocanate -> 4-Imidazolone-5-propanoate  (cytosol)
   Genes: NP_419773.1

13. Imidazolonepropionase, EC 3.5.2.7
   H2O + 4-Imidazolone-5-propanoate -> H+ + N-Formimidoyl-L-glutamate  (cytosol)
   Genes: NP_419776.1

14. FORGLUIH, EC 3.5.3.13
   2 H+ + H2O + N-Formimidoyl-L-glutamate -> Ammonia + N-Formyl-L-glutamate  (cytosol)
   Genes: NP_419777.1

15. N-Formyl-L-glutamate amidohydrolase, EC 3.5.1.68
   H2O + N-Formyl-L-glutamate -> Formate + L-Glutamate + 2 H+  (cytosol)
   Genes: NP_419774.1

Subsystem: Histidine metabolism